One subsystem of AGORA2 Streptococcus agalactiae MRI Z1 022, a genome-scale metabolic model of Streptococcus agalactiae MRI Z1 022, version 2.01: 3 reactions and 6 genes.

1. Glycodeoxycholate hydrolysis by bile salt hydrolase (EC 3.5.1.24)
   Glycodeoxycholic Acid + H2O → deoxycholic acid + Glycine + H+  (extracellular space)
   Genes: SAG0140_RS121865 or WP_001254339.1 or QOR44_RS09060 [WP_000842268.1] or WP_001866146.1 or QOR44_RS00735 [WP_001231504.1]

2. rxn03289
   3alpha,7alpha,12alpha,24-Tetrahydroxy-5beta-cholestanoyl-CoA + NAD+ ⇌ 3alpha,7alpha,12alpha-trihydroxy-24-oxo-5beta-cholestan-26-oyl-CoA(4-) + H+ + NADH  (cytosol)
   Genes: SAG0140_RS118130

3. Taurodeoxycholate hydrolysis by bile salt hydrolase (EC 3.5.1.24)
   H2O + Taurodeoxycholic acid → deoxycholic acid + Taurine  (extracellular space)
   Genes: WP_001254339.1 or SAG0140_RS121865 or WP_001866146.1 or QOR44_RS00735 [WP_001231504.1] or QOR44_RS09060 [WP_000842268.1]

Genes: SAG0140_RS121865, WP_001254339.1, QOR44_RS09060, WP_001866146.1, QOR44_RS00735, SAG0140_RS118130

Subsystem: Bile acid metabolism